A KEGG organism pathway
Organism: Serratia sp. UGAL515B_01 (Prokaryotes > Bacteria > Enterobacteria > Serratia)
The steps and any description are KEGG's general ones. This genome's genes are matched to them by orthology.
Only part of this genome's gene assignments is listed here.

[Reaction sequence 1 (genes listed for only part of it)]
1. L-Glutamate => L-Glutamyl-tRNA(Glu). tRNA(Glu) + L-Glutamate + ATP <=> L-Glutamyl-tRNA(Glu) + Diphosphate + AMP (R05578, EC 6.1.1.17). Catalysed by glutamyl-tRNA synthetase: gltX (OK023_10645).
2. L-Glutamyl-tRNA(Glu) => (S)-4-Amino-5-oxopentanoate. L-Glutamyl-tRNA(Glu) + NADPH + H+ <=> (S)-4-Amino-5-oxopentanoate + tRNA(Glu) + NADP+ (R04109, EC 1.2.1.70). Catalysed by glutamyl-tRNA reductase: hemA (OK023_07350).
3. (S)-4-Amino-5-oxopentanoate => 5-Aminolevulinate. Reaction R02272.
4. 5-Aminolevulinate => Porphobilinogen. 2 5-Aminolevulinate <=> Porphobilinogen + 2 H2O (R00036, EC 4.2.1.24). Catalysed by porphobilinogen synthase: hemB (OK023_19010).
5. Porphobilinogen => Hydroxymethylbilane. 4 Porphobilinogen + H2O <=> Hydroxymethylbilane + 4 Ammonia (R00084, EC 2.5.1.61). Catalysed by hydroxymethylbilane synthase: hemC (OK023_18455).
6. Hydroxymethylbilane => Uroporphyrinogen III. Hydroxymethylbilane <=> Uroporphyrinogen III + H2O (R03165, EC 4.2.1.75). Catalysed by uroporphyrinogen-III synthase: hemD (OK023_18450).
7. Uroporphyrinogen III => Coproporphyrinogen III. Uroporphyrinogen III <=> Coproporphyrinogen III + 4 CO2 (R03197, EC 4.1.1.37). Catalysed by uroporphyrinogen decarboxylase: hemE (OK023_00430).
8. Coproporphyrinogen III => Protoporphyrinogen IX. Coproporphyrinogen III + Oxygen <=> Protoporphyrinogen IX + 2 CO2 + 2 H2O (R03220, EC 1.3.3.3). Catalysed by coproporphyrinogen III oxidase: hemF (OK023_10840). Alternatively: Coproporphyrinogen III + 2 S-Adenosyl-L-methionine <=> Protoporphyrinogen IX + 2 CO2 + 2 L-Methionine + 2 5'-Deoxyadenosine (R06895, EC 1.3.98.3). Catalysed by oxygen-independent coproporphyrinogen III oxidase: hemN (OK023_17190).
9. Protoporphyrinogen IX => Protoporphyrin. Protoporphyrinogen IX + 3 Quinone <=> Protoporphyrin + 3 Hydroquinone (R09489, EC 1.3.5.3). Catalysed by menaquinone-dependent protoporphyrinogen oxidase: hemG (OK023_19060).
10. Protoporphyrin => Heme. Reaction R00310.

[Reaction sequence 2 (genes listed for only part of it)]
1. L-Glutamyl-tRNA(Glu) => (S)-4-Amino-5-oxopentanoate. Reaction R04109 (hemA), as in step 2 of reaction sequence 1.
2. (S)-4-Amino-5-oxopentanoate => 5-Aminolevulinate. Reaction R02272.
3. 5-Aminolevulinate => Porphobilinogen. Reaction R00036 (hemB), as in step 4 of reaction sequence 1.
4. Porphobilinogen => Hydroxymethylbilane. Reaction R00084 (hemC), as in step 5 of reaction sequence 1.
5. Hydroxymethylbilane => Uroporphyrinogen III. Reaction R03165 (hemD), as in step 6 of reaction sequence 1.
6. Uroporphyrinogen III => Precorrin 2. 2 S-Adenosyl-L-methionine + Uroporphyrinogen III <=> 2 S-Adenosyl-L-homocysteine + Precorrin 2 (R03194, EC 2.1.1.107). Catalysed by uroporphyrin-III C-methyltransferase / precorrin-2 dehydrogenase / sirohydrochlorin ferrochelatase: cysG (OK023_13725), cysG (OK023_16305); uroporphyrin-III C-methyltransferase: hemX (OK023_18445).
7. Precorrin 2 => Sirohydrochlorin. Precorrin 2 + NAD+ <=> Sirohydrochlorin + NADH + H+ (R03947, EC 1.3.1.76). Catalysed by uroporphyrin-III C-methyltransferase / precorrin-2 dehydrogenase / sirohydrochlorin ferrochelatase: cysG.
8. Sirohydrochlorin => Siroheme. Siroheme + 2 H+ <=> Fe2+ + Sirohydrochlorin (R02864, EC 4.99.1.4). Catalysed by uroporphyrin-III C-methyltransferase / precorrin-2 dehydrogenase / sirohydrochlorin ferrochelatase: cysG.

[Further reactions]
- Cob(II)yrinate a,c diamide => Adenosyl cobyrinate a,c diamide. 2 ATP + 2 Cob(II)yrinate a,c diamide + [Reduced NADPH---hemoprotein reductase] <=> 2 Triphosphate + 2 Adenosyl cobyrinate a,c diamide + [Oxidized NADPH---hemoprotein reductase] (R12184, EC 2.5.1.17). Catalysed by cob(I)alamin adenosyltransferase: cobO (OK023_08825).
- Cob(I)yrinate a,c diamide => Adenosyl cobyrinate a,c diamide. Cob(I)yrinate a,c diamide + ATP <=> Adenosyl cobyrinate a,c diamide + Triphosphate (R05220, EC 2.5.1.17). Catalysed by cob(I)alamin adenosyltransferase: cobO.
- Uroporphyrinogen I => Coproporphyrinogen I. Uroporphyrinogen I <=> Coproporphyrinogen I + 4 CO2 (R04972, EC 4.1.1.37). Catalysed by uroporphyrinogen decarboxylase: hemE.
- Fe2+ => Fe3+. Oxygen + 4 Fe2+ + 4 H+ <=> 4 Fe3+ + 2 H2O (R00078, EC 1.16.3.1). Catalysed by bacterioferritin: bfr (OK023_16075).
- Heme => Heme O. Heme + H2O + trans,trans-Farnesyl diphosphate <=> Heme O + Diphosphate (R07411, EC 2.5.1.141). Catalysed by heme o synthase: cyoE (OK023_13275).
- Cob(I)alamin => Cobamide coenzyme. ATP + Cob(I)alamin <=> Triphosphate + Cobamide coenzyme (R01492, EC 2.5.1.17). Catalysed by cob(I)alamin adenosyltransferase: cobO.
- Cobinamide => Adenosyl cobinamide. ATP + Cobinamide <=> Triphosphate + Adenosyl cobinamide (R07268, EC 2.5.1.17). Catalysed by cob(I)alamin adenosyltransferase: cobO.

Name of this pathway: Porphyrin metabolism - Serratia sp. UGAL515B_01
KEGG pathway seru00860
Class: Metabolism > Metabolism of cofactors and vitamins
